palmitoleate biosynthesis III (cyanobacteria) in an organism or community that the file does not name
Subsystem of Fischerella-sp-NIES-3754 (paromita98/RECONSTRUCTION-OF-GENOME-SCALE-METABOLIC-MODEL), a genome-scale metabolic model of an organism or community that the file does not name. It holds 17 reactions and 1 gene.

1. Acyl-CoA:2-acyl-sn-glycerol-3-phosphate O-acyltransferase (rxn06141_c0), EC 2.3.1.51
   Acyl-CoA + 2-Acyl-sn-glycerol 3-phosphate => H+ + CoA + 1,2-diacyl-sn-glycerol 3-phosphate  (cytosol)
   Genes: NZ_AP017305_1_261371_260706
   KEGG R02242; MetaNetX MNXR107401

2. 1-tetradecanoyl-sn-glycerol 3-phosphate O-acyltransferase (n-C12:0) (rxn08083_c0), EC 2.3.1.51
   H+ + Dodecanoyl-ACP + 1-dodecanoyl-sn-glycerol 3-phosphate => ACP + 1,2-didodecanoyl-sn-glycerol 3-phosphate  (cytosol)
   Genes: NZ_AP017305_1_261371_260706

3. 1-tetradecanoyl-sn-glycerol 3-phosphate O-acyltransferase (n-C14:0) (rxn08084_c0), EC 2.3.1.51
   H+ + Myristoyl-ACP + 1-tetradecanoyl-sn-glycerol 3-phosphate <=> ACP + 1,2-ditetradecanoyl-sn-glycerol 3-phosphate  (cytosol)
   Genes: NZ_AP017305_1_261371_260706
   MetaNetX MNXR120588

4. 1-tetradec-7-enoyl-sn-glycerol 3-phosphate O-acyltransferase (n-C14:1) (rxn08085_c0), EC 2.3.1.51
   Tetradecenoyl-ACP + 1-tetradec-7-enoyl-sn-glycerol 3-phosphate => ACP + 1,2-ditetradec-7-enoyl-sn-glycerol 3-phosphate  (cytosol)
   Genes: NZ_AP017305_1_261371_260706

5. 1-hexadecanoyl-sn-glycerol 3-phosphate O-acyltransferase (n-C16:0) (rxn08086_c0), EC 2.3.1.51
   Palmitoyl-ACP + 1-hexadecanoyl-sn-glycerol 3-phosphate => ACP + 1,2-dihexadecanoyl-sn-glycerol 3-phosphate  (cytosol)
   Genes: NZ_AP017305_1_261371_260706

6. 1-hexadec-7-enoyl-sn-glycerol 3-phosphate O-acyltransferase (n-C16:1) (rxn08087_c0), EC 2.3.1.51
   Hexadecenoyl-ACP + 1-hexadec-9-enoyl-sn-glycerol 3-phosphate => ACP + 1,2-dihexadec-9-enoyl-sn-glycerol 3-phosphate  (cytosol)
   Genes: NZ_AP017305_1_261371_260706

7. 1-octadecanoyl-sn-glycerol 3-phosphate O-acyltransferase (n-C18:0) (rxn08088_c0), EC 2.3.1.51
   H+ + Octadecanoyl-ACP + 1-octadecanoyl-sn-glycerol 3-phosphate => ACP + 1,2-dioctadecanoyl-sn-glycerol 3-phosphate  (cytosol)
   Genes: NZ_AP017305_1_261371_260706

8. 1-octadec-7-enoyl-sn-glycerol 3-phosphate O-acyltransferase (n-C18:1) (rxn08089_c0), EC 2.3.1.51
   Octadecenoyl-ACP + 1-octadec-11-enoyl-sn-glycerol 3-phosphate => ACP + 1,2-dioctadec-11-enoyl-sn-glycerol 3-phosphate  (cytosol)
   Genes: NZ_AP017305_1_261371_260706

9. palmitoyl-1-acylglycerol-3-phosphate O-acyltransferase (rxn10211_c0), EC 2.3.1.51
   Palmitoyl-CoA + 1-hexadecanoyl-sn-glycerol 3-phosphate => CoA + 1,2-dihexadecanoyl-sn-glycerol 3-phosphate  (cytosol)
   Genes: NZ_AP017305_1_261371_260706

10. myristoyl-1-acylglycerol-3-phosphate O-acyltransferase (rxn10212_c0), EC 2.3.1.51
   H+ + Myristoyl-CoA + 1-tetradecanoyl-sn-glycerol 3-phosphate => CoA + 1,2-ditetradecanoyl-sn-glycerol 3-phosphate  (cytosol)
   Genes: NZ_AP017305_1_261371_260706
   MetaNetX MNXR120587

11. stearoyl-1-acylglycerol-3-phosphate O-acyltransferase (rxn10213_c0), EC 2.3.1.51
   H+ + strcoa + 1-octadecanoyl-sn-glycerol 3-phosphate => CoA + 1,2-dioctadecanoyl-sn-glycerol 3-phosphate  (cytosol)
   Genes: NZ_AP017305_1_261371_260706

12. isoheptadecanoyl-1-acylglycerol-3-phosphate O-acyltransferase (rxn10214_c0), EC 2.3.1.51
   fa11coa + 1-isoheptadecanoyl-sn-glycerol 3-phosphate => H+ + CoA + 1,2-diisoheptadecanoyl-sn-glycerol 3-phosphate  (cytosol)
   Genes: NZ_AP017305_1_261371_260706

13. anteisoheptadecanoyl-1-acylglycerol-3-phosphate O-acyltransferase (rxn10215_c0), EC 2.3.1.51
   fa12coa + 1-anteisoheptadecanoyl-sn-glycerol 3-phosphate => H+ + CoA + 1,2-dianteisoheptadecanoyl-sn-glycerol 3-phosphate  (cytosol)
   Genes: NZ_AP017305_1_261371_260706

14. isotetradecanoyl-1-acylglycerol-3-phosphate O-acyltransferase (rxn10216_c0), EC 2.3.1.51
   fa1coa + 1-isotetradecanoyl-sn-glycerol 3-phosphate => H+ + CoA + 1,2-diisotetradecanoyl-sn-glycerol 3-phosphate  (cytosol)
   Genes: NZ_AP017305_1_261371_260706

15. isopentadecanoyl-1-acylglycerol-3-phosphate O-acyltransferase (rxn10217_c0), EC 2.3.1.51
   fa3coa + 1-isopentadecanoyl-sn-glycerol 3-phosphate => H+ + CoA + 1,2-diisopentadecanoyl-sn-glycerol 3-phosphate  (cytosol)
   Genes: NZ_AP017305_1_261371_260706

16. anteisopentadecanoyl-1-acylglycerol-3-phosphate O-acyltransferase (rxn10218_c0), EC 2.3.1.51
   fa4coa + 1-anteisopentadecanoyl-sn-glycerol 3-phosphate => H+ + CoA + 1,2-dianteisopentadecanoyl-sn-glycerol 3-phosphate  (cytosol)
   Genes: NZ_AP017305_1_261371_260706

17. isohexadecanoyl-1-acylglycerol-3-phosphate O-acyltransferase (rxn10219_c0), EC 2.3.1.51
   fa6coa + 1-isohexadecanoyl-sn-glycerol 3-phosphate => H+ + CoA + 1,2-diisohexadecanoyl-sn-glycerol 3-phosphate  (cytosol)
   Genes: NZ_AP017305_1_261371_260706